Cardiolipin Biosynthesis CL(12:0/15:1(11Z)/15:1(11Z)/28:1(11Z)) (SMP0006150, PW006948)

Organism: Saccharomyces cerevisiae
Category: Metabolite Pathway / Metabolic

Steps
1. Hydrogen Ion + Glycerone phosphate + NADPH => NADP + Glycerol 3-phosphate
2. (2E)-Hexadecenoyl-CoA + Glycerol 3-phosphate => Coenzyme A + 1-palmitoylglycerol 3-phosphate; catalysed by Glycerol-3-phosphate O-acyltransferase (GPT2, SCT1)
3. Palmityl-CoA + 1-palmitoylglycerol 3-phosphate => Coenzyme A + PA(12:0/15:1(11Z)); catalysed by oleoyl-CoA: lysophosphatidate acyltransferase (LOA1, ALE1, TGL4, SLC1, TGL5)
4. Transport: PA(12:0/15:1(11Z)) [Mitochondrial Outer Membrane] => PA(12:0/15:1(11Z)) [Inner Membrane]; transporter: Ups1/Mdm35p heterodimer (UPS1, MDM35)
5. Transport: PA(12:0/15:1(11Z)) [Endoplasmic Reticulum] => PA(12:0/15:1(11Z)) [Mitochondrial Outer Membrane]; transporter: ERMES COMPLEX (MMM1, MDM12, MDM10, MDM34)
6. Cytidine triphosphate + Hydrogen Ion + PA(12:0/15:1(11Z)) => CDP-DG(12:0/15:1(11Z)) + Pyrophosphate; catalysed by Phosphatidate cytidylyltransferase (CDS1, TAM41); EC 2.7.7.41
7. CDP-DG(12:0/15:1(11Z)) + Glycerol 3-phosphate => Cytidine monophosphate + PGP(16:0/16:0) + Hydrogen Ion; catalysed by CDP-diacylglycerol--glycerol-3-phosphate 3-phosphatidyltransferase (PGS1); EC 2.7.8.5
8. Water + PGP(16:0/16:0) => PG(16:0/16:0) + Phosphate; catalysed by Phosphatidylglycerophosphatase GEP4, mitochondrial (GEP4); EC 3.1.3.27
9. PG(16:0/16:0) + CDP-DG(15:1(11Z)/28:1(11Z)) => Cytidine monophosphate + Hydrogen Ion + CL(12:0/15:1(11Z)/15:1(11Z)/28:1(11Z)); catalysed by Cardiolipin synthase (CMP-forming) (CRD1); EC 2.7.8.41
10. CL(12:0/15:1(11Z)/15:1(11Z)/28:1(11Z)) => CL(12:0/15:1(11Z)/15:1(11Z)/28:1(11Z)) (the change is not specified)
11. CL(12:0/15:1(11Z)/15:1(11Z)/28:1(11Z)) => 1-MLCL(0:0/16:0/16:0/16:0); catalysed by lipase Cldp1 (CENPK1137D_3078)
12. 1-MLCL(0:0/16:0/16:0/16:0) => 2-MLCL(16:0/16:0/16:0/0:0)
13. 2-MLCL(16:0/16:0/16:0/0:0) => 2-MLCL(16:0/16:0/16:0/0:0) (the change is not specified)
14. 2-MLCL(16:0/16:0/16:0/0:0) => CL(12:0/15:1(11Z)/15:1(11Z)/28:1(11Z)); catalysed by transacylase Taz1p (CENPK1137D_1833)

Proteins
Glycerol-3-phosphate O-acyltransferase 2 (GPT2, P36148); Glycerol-3-phosphate O-acyltransferase 1 (SCT1, P32784); acyl-CoA:lyso-phospholipid acyltransferase (ALE1, Q08548); Probable 1-acyl-sn-glycerol-3-phosphate acyltransferase (SLC1, P33333); Lipase 4 (TGL4, P36165); Lysophosphatidic acid:oleoyl-CoA acyltransferase 1 (LOA1, Q06508); Lipase 5 (TGL5, Q12043); CDP-diacylglycerol--glycerol-3-phosphate 3-phosphatidyltransferase (PGS1, P25578); Phosphatidate cytidylyltransferase, mitochondrial (TAM41, P53230); Phosphatidylglycerophosphatase GEP4, mitochondrial (GEP4, P38812); Protein UPS1, mitochondrial (UPS1, Q05776); Mitochondrial distribution and morphology protein 34 (MDM34, P53083); Phosphatidate cytidylyltransferase (CDS1, P38221); Mitochondrial distribution and morphology protein 35 (MDM35, O60200); Maintenance of mitochondrial morphology protein 1 (MMM1, P41800); Mitochondrial distribution and morphology protein 10 (MDM10, P18409); Mitochondrial distribution and morphology protein 12 (MDM12, Q92328); Cardiolipin synthase (CMP-forming) (CRD1, Q07560); lipase Cldp1 (CENPK1137D_3078, N1P9W4); transacylase Taz1p (CENPK1137D_1833, N1NWI7)

Metabolites
(2E)-Hexadecenoyl-CoA; 1-MLCL(0:0/16:0/16:0/16:0); 1-palmitoylglycerol 3-phosphate; 2-MLCL(16:0/16:0/16:0/0:0); CDP-DG(12:0/15:1(11Z)); CDP-DG(15:1(11Z)/28:1(11Z)); CL(12:0/15:1(11Z)/15:1(11Z)/28:1(11Z)); Coenzyme A; Cytidine monophosphate; Cytidine triphosphate; Glycerol 3-phosphate; Glycerone phosphate; Hydrogen Ion; NADP; NADPH; PA(12:0/15:1(11Z)); PG(16:0/16:0); PGP(16:0/16:0); Palmityl-CoA; Phosphate; Pyrophosphate; Water

Description
The biosynthesis of cardiolipin (CL) begins in the endoplasmic reticulum. Glycerone phosphate interacts with an NADPH resulting in the release of NADP and glycerol 3-phosphate. Glycerol 3-phosphate reacts with glycerol-3-phosphate O-acyltransferase resulting in the release of 1-acyl-sn-glycerol 3-phosphate (lysophosphatidic acid or LysoPA). The resulting compound reacts with an acyl-CoA via lysophosphatidate acyltransferase, resulting in the release of a phosphatidic acid (PA or 1,2-diacyl-sn-glycerol 3-phosphate). Phosphatidic acid is transported to the mitochondrial outer membrane. Once in, it gets transported into the mitochondrial inner membrane. The phosphatidic acid reacts with cytidine triphosphate through a phosphatidate cytidyltransferase resulting in the release of a CDP-diacylglycerol (CDP-DG). The resulting compound reacts with a glycerol 3-phosphate through a CDP-diacylglycerol-glycerol-3-phosphate 3-phosphatidyltransferase resulting in the release of cytidine monophosphate and phosphatidylglycerophosphate (PGP). PGP reacts with phosphatidylglycerophosphatase GEP4 resulting in the release of phosphatidylglycerol (PG). PG reacts with a CDP-DG through a cardiolipin synthase resulting in the release of CL and cytidine monophosphate. Cardiolipin remodelling begins with the removal of an acyl chain to form 1-monolysocardiolipin (1-MLCL) via the lipase Cld1p. This is followed by the enzyme Taz1p transferring an acyl chain from a phospholipid (e.g. phosphatidylcholine) to reform cardiolipin.

References
PMID 8196651, PMID 7961476, PMID 15210723, PMID 7476212, PMID 8789261, PMID 9169874, PMID 11544256, PMID 8196765, PMID 24374639, PMID 7608137, PMID 1332308, PMID 8972579, PMID 8203164